Fatty acid degradation in an organism or community that the file does not name
Subsystem of BPE_RA3 (Devlin-Moyer/macaw), a genome-scale metabolic model of an organism or community that the file does not name. It holds 12 reactions and 36 genes.

reaction | equation | compartment | EC | gene rule | PMID
Acetyl-CoA:acetyl-CoA C-acetyltransferase | 2 Acetyl-CoA <-> CoA + Acetoacetyl-CoA | system | 2.3.1.9 | BP0447 or BP0422 or BP2059 or BP0668 | -
(S)-3-Hydroxybutanoyl-CoA:NAD+ oxidoreductase | NAD+ + (S)-3-Hydroxybutanoyl-CoA <-> NADH + H+ + Acetoacetyl-CoA | system | 1.1.1.35 | BP0217 or BP0669 or BP0627 or BP3277 or BP3844 or BP0662 | -
butanoyl-CoA:electron-transfer flavoprotein 2,3-oxidoreductase | FAD + Butanoyl-CoA <-> Crotonoyl-CoA + FADH2 | system | 1.3.3.6, 1.3.8.1, 1.3.8.7, 1.3.99.- | BP1445 or BP3191 or BP0634 or BP0310 or BP0625 or BP0653 or BP0420 or BP0670 | -
(S)-3-hydroxybutanoyl-CoA hydro-lyase | (S)-3-Hydroxybutanoyl-CoA <-> H2O + Crotonoyl-CoA | system | 4.2.1.17 | BP0217 or BP0627 or BP3277 or BP0635 or BP3706 or BP0029 or BP1782 or BP2093 or BP3844 or BP0662 or BP0417 or BP1808 or BP0145 or BP3305 or BP1446 or BP0309 or BP3304 or BP2063 or BP3848 or BP0534 or BP2550 | -
palmitoyl-CoA:electron-transfer flavoprotein 2,3-oxidoreductase | FAD + Palmitoyl-CoA <-> FADH2 + trans-Hexadec-2-enoyl-CoA | system | 1.3.3.6, 1.3.8.7, 1.3.8.8, 1.3.8.9 | BP1445 or BP3191 or BP0634 or BP0310 or BP0625 or BP0653 or BP0420 or BP0670 | -
rubredoxin:NAD+ oxidoreductase | NAD+ + H+ + 2 Reduced rubredoxin <-> NADH + 2 Oxidized rubredoxin | system | 1.18.1.1, 1.18.1.3, 1.18.1.4 | BP0585 | -
glutaryl-CoA:electron-transfer flavoprotein 2,3-oxidoreductase (decarboxylating) | FAD + Glutaryl-CoA -> CO2 + Crotonoyl-CoA + FADH2 | system | 1.3.8.6 | BP1537 | -
octanoyl-CoA:electron-transfer flavoprotein 2-oxidoreductase | FAD + Octanoyl-CoA <-> FADH2 + trans-Oct-2-enoyl-CoA | system | 1.3.3.6, 1.3.8.7, 1.3.8.8, 1.3.99.- | BP1445 or BP3191 or BP0634 or BP0310 or BP0625 or BP0653 or BP0420 or BP0670 | -
lauroyl-CoA:electron-transfer flavoprotein 2,3-oxidoreductase | FAD + Lauroyl-CoA <-> FADH2 + 2-trans-Dodecenoyl-CoA | system | 1.3.3.6, 1.3.8.7, 1.3.8.8, 1.3.99.- | BP1445 or BP3191 or BP0634 or BP0310 or BP0625 or BP0653 or BP0420 or BP0670 | -
tetradecanoyl-CoA:electron-transfer flavoprotein 2,3-oxidoreductase | FAD + Tetradecanoyl-CoA <-> FADH2 + trans-Tetradec-2-enoyl-CoA | system | 1.3.3.6, 1.3.8.7, 1.3.8.8, 1.3.8.9 | BP1445 or BP3191 or BP0634 or BP0310 or BP0625 or BP0653 or BP0420 or BP0670 | -
hexanoyl-CoA:electron-transfer flavoprotein 2,3-oxidoreductase | FAD + Hexanoyl-CoA <-> FADH2 + trans-Hex-2-enoyl-CoA | system | 1.3.3.6, 1.3.8.1, 1.3.8.7, 1.3.8.8 | BP1445 or BP3191 or BP0634 or BP0310 or BP0625 or BP0653 or BP0420 or BP0670 | -
decanoyl-CoA:electron-transfer flavoprotein 2,3-oxidoreductase | FAD + Decanoyl-CoA <-> FADH2 + trans-Dec-2-enoyl-CoA | system | 1.3.3.6, 1.3.8.7, 1.3.8.8, 1.3.99.- | BP1445 or BP3191 or BP0634 or BP0310 or BP0625 or BP0653 or BP0420 or BP0670 | -